AGORA2 Porphyromonas gingivalis W83: Peptide metabolism
Organism: Porphyromonas gingivalis W83
18 reactions and 3 genes.
Reactions are grouped by the subsystem they have in other AGORA2 strains.

1. Hydrolysis of L-alanyl-L-aspartate, EC 3.4.11.23
   L-alanyl-L-aspartate + H2O <=> L-alanine + L-aspartate  (cytoplasm)
   Genes: 242619.13.peg.526 or 242619.13.peg.134 or 242619.13.peg.1893
   MetaNetX MNXR63966

2. Hydrolysis of L-alanyl-L-glutamine, EC 3.4.11.23
   L-alanyl-L-glutamine + H2O <=> L-alanine + L-glutamine  (cytoplasm)
   Genes: 242619.13.peg.526 or 242619.13.peg.134 or 242619.13.peg.1893
   MetaNetX MNXR63967

3. Hydrolysis of L-alanyl-L-glutamate, EC 3.4.11.23
   L-alanyl-L-glutamate + H2O <=> L-alanine + L-glutamate  (cytoplasm)
   Genes: 242619.13.peg.526 or 242619.13.peg.134 or 242619.13.peg.1893
   MetaNetX MNXR46338

4. Hydrolysis of L-alanylglycine, EC 3.4.11.23
   L-alanylglycine + H2O <=> L-alanine + Glycine  (cytoplasm)
   Genes: 242619.13.peg.526 or 242619.13.peg.134 or 242619.13.peg.1893
   MetaNetX MNXR63968

5. Hydrolysis of L-alanyl-L-histidine, EC 3.4.11.23
   L-alanyl-L-histidine + H2O <=> L-alanine + L-histidine  (cytoplasm)
   Genes: 242619.13.peg.526 or 242619.13.peg.134 or 242619.13.peg.1893
   MetaNetX MNXR63969

6. Hydrolysis of L-alanyl-L-leucine, EC 3.4.11.23
   L-alanyl-L-leucine + H2O <=> L-alanine + L-leucine  (cytoplasm)
   Genes: 242619.13.peg.526 or 242619.13.peg.134 or 242619.13.peg.1893
   MetaNetX MNXR14387

7. Hydrolysis of L-alanyl-L-threonine, EC 3.4.11.23
   L-alanyl-L-threonine + H2O <=> L-alanine + L-threonine  (cytoplasm)
   Genes: 242619.13.peg.526 or 242619.13.peg.134 or 242619.13.peg.1893
   MetaNetX MNXR80879

8. Hydrolysis of L-methionyl-L-alanine, EC 3.4.11.23
   H2O + L-methionyl-L-alanine <=> L-alanine + L-methionine  (cytoplasm)
   Genes: 242619.13.peg.1893 or 242619.13.peg.526 or 242619.13.peg.134
   MetaNetX MNXR80876

9. Hydrolysis of Glycyl-L-methionine, EC 3.4.11.23
   Glycyl-L-methionine + H2O <=> Glycine + L-methionine  (cytoplasm)
   Genes: 242619.13.peg.526 or 242619.13.peg.134 or 242619.13.peg.1893
   MetaNetX MNXR63965

10. Hydrolysis of Glycyl-L-asparagine, EC 3.4.11.23
   Glycyl-L-asparagine + H2O <=> L-asparagine + Glycine  (cytoplasm)
   Genes: 242619.13.peg.526 or 242619.13.peg.134 or 242619.13.peg.1893
   MetaNetX MNXR63971

11. Hydrolysis of Glycyl-L-aspartate, EC 3.4.11.23
   Glycyl-L-aspartate + H2O <=> L-aspartate + Glycine  (cytoplasm)
   Genes: 242619.13.peg.526 or 242619.13.peg.134 or 242619.13.peg.1893
   MetaNetX MNXR63975

12. Hydrolysis of Glycyl-L-glutamine, EC 3.4.11.23
   Glycyl-L-glutamine + H2O <=> L-glutamine + Glycine  (cytoplasm)
   Genes: 242619.13.peg.526 or 242619.13.peg.134 or 242619.13.peg.1893
   MetaNetX MNXR63972

13. Hydrolysis of Glycyl-L-glutamate, EC 3.4.11.23
   Glycyl-L-glutamate + H2O <=> L-glutamate + Glycine  (cytoplasm)
   Genes: 242619.13.peg.526 or 242619.13.peg.134 or 242619.13.peg.1893
   MetaNetX MNXR63973

14. Hydrolysis of Glycylleucine, EC 3.4.11.2
   Glycylleucine + H2O <=> Glycine + L-leucine  (cytoplasm)
   Genes: 242619.13.peg.526 or 242619.13.peg.134 or 242619.13.peg.1893
   MetaNetX MNXR100349

15. Hydrolysis of Glycylphenylalanine, EC 3.4.11.2
   Glycylphenylalanine + H2O <=> Glycine + L-phenylalanine  (cytoplasm)
   Genes: 242619.13.peg.526 or 242619.13.peg.134 or 242619.13.peg.1893
   MetaNetX MNXR100357

16. Hydrolysis of Prolylglycine, EC 3.4.13.18
   Glycylproline + H2O <=> Glycine + L-proline  (cytoplasm)
   Genes: 242619.13.peg.526 or 242619.13.peg.134 or 242619.13.peg.1893
   MetaNetX MNXR100360

17. Hydrolysis of Glycyl-L-tyrosine, EC 3.4.11.23
   Glycyl-L-tyrosine + H2O <=> Glycine + L-tyrosine  (cytoplasm)
   Genes: 242619.13.peg.526 or 242619.13.peg.134 or 242619.13.peg.1893
   MetaNetX MNXR29607

18. Gly-Cys aminopeptidase
   Gly-Cys + H2O => L-cysteine + Glycine  (cytoplasm)
   Genes: 242619.13.peg.526 or 242619.13.peg.134 or 242619.13.peg.1893
   MetaNetX MNXR29604